Lactobacillus acetotolerans strain UBA4984 (Tjmoutinho/Lactobacillus): Alanine, aspartate and glutamate metabolism
Organism: Lactobacillus acetotolerans
6 reactions and 6 genes.
The model file names no subsystems; reactions are grouped by the subsystem or pathway that their identifiers have in BiGG, VMH, KEGG or MetaCyc, so a group may be only a fragment of its pathway.

reaction | equation | compartment | EC | gene rule | PMID
Succinate-semialdehyde:NADP+ oxidoreductase | H2O + NADP + 4-Oxobutanoate => NADPH + Succinate + 2 H+ | cytosol | 1.2.1.16, 1.2.1.79 | 1600_._12_._peg_._750 | -
L-Aspartate:ammonia ligase (AMP-forming) | ATP + NH3 + L-Aspartate => PPi + AMP + 2 H+ + L-Asparagine | cytosol | 6.3.1.1, 6.3.5.4 | 1600_._12_._peg_._1323 | -
Succinate-semialdehyde:NAD+ oxidoreductase | H2O + NAD + 4-Oxobutanoate => NADH + Succinate + 2 H+ | cytosol | 1.2.1.16, 1.2.1.24 | 1600_._12_._peg_._750 | -
Carbon-dioxide:ammonia ligase (ADP-forming,carbamate-phosphorylating) | H2O + 2 ATP + CO2 + NH3 <=> 2 ADP + Phosphate + 3 H+ + Carbamoylphosphate | cytosol | 6.3.4.16, 6.3.4.16- | 1600_._12_._peg_._179 | -
L-aspartate:L-glutamine amido-ligase (AMP-forming) | H2O + ATP + L-Aspartate + L-Glutamine => PPi + AMP + L-Glutamate + 2 H+ + L-Asparagine | cytosol | 6.3.5.4 | 1600_._12_._peg_._593 or 1600_._12_._peg_._967 | -
L-Glutamate:ammonia ligase (ADP-forming) | ATP + NH3 + L-Glutamate => ADP + Phosphate + L-Glutamine + H+ | cytosol | 6.3.1.2 | 1600_._12_._peg_._988 | -

Genes: 1600_._12_._peg_._750, 1600_._12_._peg_._593, 1600_._12_._peg_._967, 1600_._12_._peg_._1323, 1600_._12_._peg_._988, 1600_._12_._peg_._179